Pathway: Vitamin B6 metabolism - Campylobacter jejuni subsp. jejuni 00-1597
KEGG pathway cjl00750
Organism: Campylobacter jejuni subsp. jejuni 00-1597 (Prokaryotes > Bacteria > Campylobacterota > Campylobacter)
Projected from a reference pathway through KEGG orthologs, so not all of it need apply to this organism.
Class: Metabolism > Metabolism of cofactors and vitamins

Pyridoxal phosphate biosynthesis, erythrose-4P => pyridoxal-P (module M00124, partly present)
Step 1: D-Erythrose 4-phosphate <=> 4-Phospho-D-erythronate. Reaction R01825. No gene is listed for this step.
Step 2: 4-Phospho-D-erythronate <=> 2-Oxo-3-hydroxy-4-phosphobutanoate. Reaction R04210. No gene is listed for this step.
Step 3: 2-Oxo-3-hydroxy-4-phosphobutanoate <=> O-Phospho-4-hydroxy-L-threonine. O-Phospho-4-hydroxy-L-threonine + 2-Oxoglutarate <=> 2-Oxo-3-hydroxy-4-phosphobutanoate + L-Glutamate (R05085, EC 2.6.1.52). Catalysed by phosphoserine aminotransferase: PJ17_01580.
Step 4: O-Phospho-4-hydroxy-L-threonine => 2-Amino-3-oxo-4-phosphonooxybutyrate. O-Phospho-4-hydroxy-L-threonine + NAD+ <=> 2-Amino-3-oxo-4-phosphonooxybutyrate + NADH + H+ (R05681, EC 1.1.1.262). Catalysed by 4-hydroxythreonine-4-phosphate dehydrogenase: PJ17_06330.
Step 5: 2-Amino-3-oxo-4-phosphonooxybutyrate => 3-Amino-2-oxopropyl phosphate. 2-Amino-3-oxo-4-phosphonooxybutyrate <=> 3-Amino-2-oxopropyl phosphate + CO2 (R07406, EC 1.1.1.262). Catalysed by 4-hydroxythreonine-4-phosphate dehydrogenase: PJ17_06330.
Step 6: 3-Amino-2-oxopropyl phosphate => Pyridoxine phosphate. 3-Amino-2-oxopropyl phosphate + 1-Deoxy-D-xylulose 5-phosphate <=> Pyridoxine phosphate + Orthophosphate + 2 H2O (R05838, EC 2.6.99.2). Catalysed by pyridoxine 5-phosphate synthase: PJ17_06325.
Step 7: Pyridoxine phosphate => Pyridoxal phosphate. Reaction R00278. No gene is listed for this step.

Further reactions
- O-Phospho-4-hydroxy-L-threonine => 4-Hydroxy-L-threonine. O-Phospho-4-hydroxy-L-threonine + H2O <=> 4-Hydroxy-L-threonine + Orthophosphate (R05086, EC 4.2.3.1). Catalysed by threonine synthase: PJ17_03945.
